One subsystem of 1735.14 (emmamglass/ProbioticsAndWomensHealth), a genome-scale metabolic model of Holdemanella biformis: 9 reactions and 11 genes.
The model file names no subsystems; reactions are grouped by the subsystem or pathway that their identifiers have in BiGG, VMH, KEGG or MetaCyc, so a group may be only a fragment of its pathway.
The model names genes by KEGG entries, such as euc:EC1_11740. These are probably homologs, not this organism's own genes.

- 2 Acetyl-CoA <=> Acetoacetyl-CoA + CoA in the cytosol. Acetyl-Coa C-Acyltransferase, Putative / 3-Ketoacyl-Coa Thiolase, Putative (EC 2.3.1.9), encoded by euc:EC1_11740 or euc:EC1_11810.
- 1-Alcohol + NAD <=> NADH + H+ + RCHO in the cytosol. primary_alcohol:NAD+ oxidoreductase (EC 1.1.1.1, 1.1.1.71), encoded by bfr:BF1290 or aarg:Aargi30884_10030.
- RCHO + H2O + NAD <=> Fatty acid + NADH + 2 H+ in the cytosol. Aldehyde:NAD+ oxidoreductase (EC 1.2.1.3, 1.2.1.5), encoded by aarg:Aargi30884_10040.
- FAD + Butyryl-CoA <=> Crotonyl-CoA + FADH2 in the cytosol. Butanoyl-CoA:oxygen 2-oxidoreductase (EC 1.3.3.6, 1.3.8.1, 1.3.99.-), encoded by fnu:FN1424 or psyt:DSAG12_01122 or euc:EC1_11820.
- Crotonyl-CoA + H2O <=> (S)-3-Hydroxybutyryl-CoA in the cytosol. Probable Enoyl-Coa Hydratase/Isomerase (EC 4.2.1.-, 4.2.1.17, 4.2.1.55), encoded by dex:HWD60_13890 or pir:VN12_13235 or fro:AALO17_11930.
- FAD + H+ + Glutaryl-CoA <=> CO2 + Crotonyl-CoA + FADH2 in the cytosol. Glutaryl-CoA:(acceptor) 2,3-oxidoreductase (decarboxylating) (EC 1.3.99.7), no gene assigned.
- FADH2 + (2E)-Dodecenoyl-CoA => Lauroyl-CoA + FAD in the cytosol. Lauroyl-CoA:(acceptor) 2,3-oxidoreductase (EC 1.3.3.6, 1.3.99.-, 1.3.99.13), encoded by psyt:DSAG12_01122.
- FADH2 + (2E)-Octenoyl-CoA => Octanoyl-CoA + FAD in the cytosol. Octanoyl-CoA:oxygen 2-oxidoreductase (EC 1.3.3.6, 1.3.99.-, 1.3.99.13), encoded by psyt:DSAG12_01122.
- FADH2 + (2E)-Decenoyl-CoA => Decanoyl-CoA + FAD in the cytosol. Decanoyl-CoA:(acceptor) 2,3-oxidoreductase (EC 1.3.3.6, 1.3.99.-, 1.3.99.13), encoded by psyt:DSAG12_01122.

Subsystem: Fatty Acid Degradation